One subsystem of Burkholderia.gladioli_12_model (LanCong07/maize), a genome-scale metabolic model of Burkholderia gladioli: 37 reactions and 3 genes.
The model file names no subsystems; reactions are grouped by the subsystem or pathway that their identifiers have in BiGG, VMH, KEGG or MetaCyc, so a group may be only a fragment of its pathway.

reaction | equation | compartment | EC | gene rule | PMID
2 4 dienoyl CoA reductase | 2 trans 4 cis decadienoyl CoA + H+ + NADPH -> Trans-Dec-2-enoyl-CoA + NADP+ | cytosol | - | bin2_SPAdes_re_assembly_contigs_fa_29 | -
Fatty acid  CoA ligase  Phenyl decanoate transport via vectoral Co A coupling | ATP [cytosol] + CoA [cytosol] + H+ [periplasm] + 10 Phenyldecanoic acid [periplasm] -> AMP [cytosol] + H+ [cytosol] + Phenyl Decanoyl CoA Phe C100CoA [cytosol] + Diphosphate [cytosol] | several | - | - | -
Acyl CoA dehydrogenase  Phenyldecanoyl CoA | FAD + Phenyl Decanoyl CoA Phe C100CoA + 2 H+ <-> FADH2 + Phenyl deca 2 enoyl CoA | cytosol | - | bin2_SPAdes_re_assembly_contigs_fa_14 | -
3 hydroxyacyl CoA dehydratase  3 hydroxyphenyldecanoyl CoA | H2O + Phenyl deca 2 enoyl CoA <-> 3 Hydroxyphenyldecanoyl CoA | cytosol | - | - | -
3 hydroxyacyl CoA dehydrogenase  3 oxophenydecanoyl CoA | 3 Hydroxyphenyldecanoyl CoA + NAD+ -> 3 Oxophenyldecanoyl CoA + H+ + NADH | cytosol | - | - | -
Acetyl CoA C acyltransferase  3 oxophenyldecanoyl CoA | 3 Oxophenyldecanoyl CoA + CoA -> Acetyl-CoA + Phenyl Octanoyl CoA Phe C80CoA | cytosol | - | - | -
Fatty acid synthase  n C80   lumped reaction | Acetyl-CoA + 8 H+ + 3 Malonyl CoA + 6 NADPH -> 3 CO2 + 4 CoA + 2 H2O + 6 NADP+ + Octanoate (n-C8:0) | cytosol | 2.3.1.85 | bin2_SPAdes_re_assembly_contigs_fa_87 | -
Fatty acid synthase  n C100 | 3 H+ + Malonyl CoA + 2 NADPH + Octanoate (n-C8:0) -> CO2 + CoA + Decanoate (n-C10:0) + H2O + 2 NADP+ | cytosol | 2.3.1.85 | bin2_SPAdes_re_assembly_contigs_fa_87 | -
Fatty acid synthase  n C120 | Decanoate (n-C10:0) + 3 H+ + Malonyl CoA + 2 NADPH -> CO2 + CoA + Dodecanoate (n-C12:0) + H2O + 2 NADP+ | cytosol | 2.3.1.85 | bin2_SPAdes_re_assembly_contigs_fa_87 | -
Fatty acid synthase  n C140 | Dodecanoate (n-C12:0) + 3 H+ + Malonyl CoA + 2 NADPH -> CO2 + CoA + H2O + 2 NADP+ + Tetradecanoate (n-C14:0) | cytosol | 2.3.1.85 | bin2_SPAdes_re_assembly_contigs_fa_87 | -
Fatty acid synthase  n C160 | 3 H+ + Malonyl CoA + 2 NADPH + Tetradecanoate (n-C14:0) -> CO2 + CoA + H2O + Hexadecanoate (n-C16:0) + 2 NADP+ | cytosol | 2.3.1.85 | bin2_SPAdes_re_assembly_contigs_fa_87 | -
Fatty acid synthase  n C180 | 3 H+ + Hexadecanoate (n-C16:0) + Malonyl CoA + 2 NADPH -> CO2 + CoA + H2O + 2 NADP+ + Octadecanoate (n-C18:0) | cytosol | 2.3.1.85 | bin2_SPAdes_re_assembly_contigs_fa_87 | -
Fatty acid oxidation (octadecanoate) | ATP + 9 CoA + 8 FAD + 8 H2O + 8 NAD+ + Octadecanoate (n-C18:0) -> 9 Acetyl-CoA + AMP + 8 FADH2 + 8 H+ + 8 NADH + Diphosphate | cytosol | - | - | -
Fatty acid synthase  n C181 | 4 H+ + Hexadecanoate (n-C16:0) + Malonyl CoA + 3 NADPH + O2 -> CO2 + CoA + 3 H2O + 3 NADP+ + Octadecenoate (n-C18:1) | cytosol | - | bin2_SPAdes_re_assembly_contigs_fa_87 | -
FAO10 | ATP + 9 CoA + 7 FAD + 8 H2O + 8 NAD+ + Octadecenoate (n-C18:1) -> 9 Acetyl-CoA + AMP + 7 FADH2 + 8 H+ + 8 NADH + Diphosphate | cytosol | - | - | -
Fatty acid synthase  n C161 | 4 H+ + Malonyl CoA + 3 NADPH + O2 + Tetradecanoate (n-C14:0) -> CO2 + CoA + 3 H2O + Hexadecenoate (n-C16:1) + 3 NADP+ | cytosol | - | bin2_SPAdes_re_assembly_contigs_fa_87 | -
FAO11 | ATP + 8 CoA + 6 FAD + 7 H2O + Hexadecenoate (n-C16:1) + 7 NAD+ -> 8 Acetyl-CoA + AMP + 6 FADH2 + 7 H+ + 7 NADH + Diphosphate | cytosol | - | - | -
Acyl CoA dehydrogenase  Phenyloctanoyl CoA | FAD + Phenyl Octanoyl CoA Phe C80CoA + 2 H+ <-> FADH2 + Phenyl octa 2 enoyl CoA | cytosol | - | bin2_SPAdes_re_assembly_contigs_fa_14 | -
Fatty acid  CoA ligase  Phenyl nonanoate transport via vectoral Co A coupling | ATP [cytosol] + CoA [cytosol] + H+ [periplasm] + 9 Phenylnonanoic acid [periplasm] -> AMP [cytosol] + H+ [cytosol] + Phenyl nonanoyl CoA Phe C90CoA [cytosol] + Diphosphate [cytosol] | several | - | - | -
Acyl CoA dehydrogenase  Phenylnonanoyl CoA | FAD + Phenyl nonanoyl CoA Phe C90CoA + 2 H+ <-> FADH2 + Phenyl nona 2 enoyl CoA | cytosol | - | bin2_SPAdes_re_assembly_contigs_fa_14 | -
3 hydroxyacyl CoA dehydratase  3 hydroxyphenylnonanoyl CoA | H2O + Phenyl nona 2 enoyl CoA <-> 3 Hydroxyphenylnonanoyl CoA | cytosol | - | - | -
3 hydroxyacyl CoA dehydrogenase  3 oxophenynonanoyl CoA | 3 Hydroxyphenylnonanoyl CoA + NAD+ -> 3 Oxophenylnonanoyl CoA + H+ + NADH | cytosol | - | - | -
Acetyl CoA C acyltransferase  3 oxophenylnonanoyl CoA | 3 Oxophenylnonanoyl CoA + CoA -> Acetyl-CoA + Phenyl Heptanoyl CoA Phe C70CoA | cytosol | - | - | -
Acyl CoA dehydrogenase  Phenylheptanoyl CoA | FAD + Phenyl Heptanoyl CoA Phe C70CoA + 2 H+ <-> FADH2 + Phenyl hepta 2 enoyl CoA | cytosol | - | bin2_SPAdes_re_assembly_contigs_fa_14 | -
Acetyl CoA C acyltransferase  3 oxophenyloctanoyl CoA | 3 Oxophenyloctanoyl CoA + CoA -> Acetyl-CoA + Phenyl Hexanoyl CoA Phe C160CoA | cytosol | - | - | -
Acyl CoA dehydrogenase  Phenylhexanoyl CoA | FAD + Phenyl Hexanoyl CoA Phe C160CoA + 2 H+ <-> FADH2 + Phenyl hexa 2 enoyl CoA | cytosol | - | bin2_SPAdes_re_assembly_contigs_fa_14 | -
3 hydroxyacyl CoA dehydratase  3 hydroxyphenylhexanoyl CoA | H2O + Phenyl hexa 2 enoyl CoA <-> 3 Hydroxyphenylhexanoyl CoA | cytosol | - | - | -
3 hydroxyacyl CoA dehydrogenase  3 oxophenyhexanoyl CoA | 3 Hydroxyphenylhexanoyl CoA + NAD+ -> 3 Oxophenylhexanoyl CoA + H+ + NADH | cytosol | - | - | -
Acetyl CoA C acyltransferase  3 oxophenylhexanoyl CoA | 3 Oxophenylhexanoyl CoA + CoA -> Acetyl-CoA + 4 Phenyl butyryl CoA Phe C4CoA | cytosol | - | - | -
Acyl CoA dehydrogenase  Phenylbutyryl CoA | FAD + 4 Phenyl butyryl CoA Phe C4CoA + 2 H+ <-> FADH2 + 4 Phenyl but 2 enoyl CoA | cytosol | - | bin2_SPAdes_re_assembly_contigs_fa_14 | -
Acetyl CoA C acyltransferase  3 oxophenylheptanoyl CoA | 3 Oxophenylheptanoyl CoA + CoA -> Acetyl-CoA + Phenyl Pentanoyl CoA Phe C50CoA | cytosol | - | - | -
Acyl CoA dehydrogenase  Phenylpentanoyl CoA | FAD + Phenyl Pentanoyl CoA Phe C50CoA + 2 H+ <-> FADH2 + Phenyl pent 2 enoyl CoA | cytosol | - | bin2_SPAdes_re_assembly_contigs_fa_14 | -
3 hydroxyacyl CoA dehydratase  3 hydroxyphenylpentanoyl CoA | H2O + Phenyl pent 2 enoyl CoA <-> 3 Hydroxyphenylpentanoyl CoA | cytosol | - | - | -
3 hydroxyacyl CoA dehydrogenase  3 oxophenypentanoyl CoA | 3 Hydroxyphenylpentanoyl CoA + NAD+ -> 3 Oxophenylpentanoyl CoA + H+ + NADH | cytosol | - | - | -
Acetyl CoA C acyltransferase  3 oxophenylpentaoyl CoA | 3 Oxophenylpentanoyl CoA + CoA -> Acetyl-CoA + 3 Phenyl propionyl CoA Phe C30 CoA | cytosol | - | - | -
Acyl CoA dehydrogenase  Phenylpropionyl CoA | FAD + 3 Phenyl propionyl CoA Phe C30 CoA + 2 H+ <-> Cinnamoyl CoA + FADH2 | cytosol | - | bin2_SPAdes_re_assembly_contigs_fa_14 | -
Cinnamoyl CoA Hydrolase | Cinnamoyl CoA + H2O -> Trans-Cinnamate + CoA + H+ | cytosol | - | - | -

Genes: bin2_SPAdes_re_assembly_contigs_fa_29, bin2_SPAdes_re_assembly_contigs_fa_14, bin2_SPAdes_re_assembly_contigs_fa_87

Subsystem: Fatty Acid Metabolism